Methionine and cysteine metabolism in Carnobacterium maltaromaticum
Subsystem of Carnobacterium_maltaromaticum_S42_bc37_testmultiplegenomes (TheMEMOLab/SalmonMicrobialGenomeAtlas_SMGA), a genome-scale metabolic model of Carnobacterium maltaromaticum. It holds 23 reactions and 34 genes.

1. O-Acetyl-L-homoserine acetate-lyase
   O-Acetyl-L-homoserine + Reduced thioredoxin + thiosulfate(2-) <-> Acetate + H+ + L-homocysteine + Sulfite + Oxidized thioredoxin  (cytosol)
   Genes: Carnobacterium_maltaromaticum_S42_bc37__testmultiplegenomes.RAST.CDS.620

2. cysteine synthase (Thiosulfate)
   O-Acetyl-L-serine + Reduced thioredoxin + thiosulfate(2-) <-> Acetate + L-cysteine + H+ + Sulfite + Oxidized thioredoxin  (cytosol)
   Genes: Carnobacterium_maltaromaticum_S42_bc37__testmultiplegenomes.RAST.CDS.591 or Carnobacterium_maltaromaticum_S42_bc37__testmultiplegenomes.RAST.CDS.592

3. Cysteine Desulfhydrase, EC 4.4.1.1, 4.4.1.28, 4.4.1.8
   L-cysteine + H2O -> Hydrogen sulfide + Ammonium + Pyruvate  (cytosol)
   Genes: Carnobacterium_maltaromaticum_S42_bc37__testmultiplegenomes.RAST.CDS.79 or Carnobacterium_maltaromaticum_S42_bc37__testmultiplegenomes.RAST.CDS.1277 or Carnobacterium_maltaromaticum_S42_bc37__testmultiplegenomes.RAST.CDS.1278 or Carnobacterium_maltaromaticum_S42_bc37__testmultiplegenomes.RAST.CDS.78 or Carnobacterium_maltaromaticum_S42_bc37__testmultiplegenomes.RAST.CDS.80

4. O-acetylhomoserine (thiol)-lyase, EC 2.5.1.49
   O-Acetyl-L-homoserine + Hydrogen sulfide -> Acetate + H+ + L-homocysteine  (cytosol)
   Genes: Carnobacterium_maltaromaticum_S42_bc37__testmultiplegenomes.RAST.CDS.620

5. Cystathionine Beta-Synthase, EC 4.2.1.22
   L-homocysteine + L-serine -> L-cystathionine + H2O  (cytosol)
   Genes: Carnobacterium_maltaromaticum_S42_bc37__testmultiplegenomes.RAST.CDS.81

6. Cystathionine G-Lyase, EC 4.4.1.1
   L-cystathionine + H2O -> 2-Oxobutanoate + L-cysteine + Ammonium  (cytosol)
   Genes: Carnobacterium_maltaromaticum_S42_bc37__testmultiplegenomes.RAST.CDS.78 or Carnobacterium_maltaromaticum_S42_bc37__testmultiplegenomes.RAST.CDS.80 or Carnobacterium_maltaromaticum_S42_bc37__testmultiplegenomes.RAST.CDS.1278 or Carnobacterium_maltaromaticum_S42_bc37__testmultiplegenomes.RAST.CDS.1277 or Carnobacterium_maltaromaticum_S42_bc37__testmultiplegenomes.RAST.CDS.79

7. Cysteine Transaminase, EC 2.6.1.1, 2.6.1.3
   2-Oxoglutarate + L-cysteine <-> L-glutamate + 3-mercaptopyruvate  (cytosol)
   Genes: Carnobacterium_maltaromaticum_S42_bc37__testmultiplegenomes.RAST.CDS.1842 or Carnobacterium_maltaromaticum_S42_bc37__testmultiplegenomes.RAST.CDS.375 or Carnobacterium_maltaromaticum_S42_bc37__testmultiplegenomes.RAST.CDS.2312 or Carnobacterium_maltaromaticum_S42_bc37__testmultiplegenomes.RAST.CDS.2313 or Carnobacterium_maltaromaticum_S42_bc37__testmultiplegenomes.RAST.CDS.1841 or Carnobacterium_maltaromaticum_S42_bc37__testmultiplegenomes.RAST.CDS.376

8. O-succinylhomoserine lyase (L-cysteine), EC 2.5.1.48
   L-cysteine + O-Succinyl-L-homoserine -> L-cystathionine + H+ + Succinate  (cytosol)
   Genes: Carnobacterium_maltaromaticum_S42_bc37__testmultiplegenomes.RAST.CDS.620

9. cystathionine b-lyase, EC 4.4.1.8
   L-cystathionine + H2O -> L-homocysteine + Ammonium + Pyruvate  (cytosol)
   Genes: Carnobacterium_maltaromaticum_S42_bc37__testmultiplegenomes.RAST.CDS.1235

10. 5 methyltetrahydropteroyltriglutamate homocysteine S methyltransferase
   5 Methyltetrahydropteroyltri L glutamate + L-homocysteine -> L-methionine + Tetrahydropteroyltri L glutamate  (cytosol)
   Genes: Carnobacterium_maltaromaticum_S42_bc37__testmultiplegenomes.RAST.CDS.1282

11. Methionine Adenosyltransferase, EC 2.5.1.6
   ATP + H2O + L-methionine -> S-Adenosyl-L-methionine + phosphate + Diphosphate  (cytosol)
   Genes: Carnobacterium_maltaromaticum_S42_bc37__testmultiplegenomes.RAST.CDS.1244

12. Methyltransferase
   5 Methyltetrahydropteroyltri L glutamate + S-Adenosyl-L-homocysteine + H+ <-> S-Adenosyl-L-methionine + Tetrahydropteroyltri L glutamate  (cytosol)
   Genes: Carnobacterium_maltaromaticum_S42_bc37__testmultiplegenomes.RAST.CDS.1282

13. S-Adenosyl-L-methionine DNA cytosine-5--methyltransferase
   S-Adenosyl-L-methionine + DNA cytosine -> S-Adenosyl-L-homocysteine + DNA 5-methylcytosine + H+  (cytosol)
   Genes: Carnobacterium_maltaromaticum_S42_bc37__testmultiplegenomes.RAST.CDS.77

14. S-adenosylhomocysteine nucleosidase reversible, EC 3.2.2.9
   S-Adenosyl-L-homocysteine + H2O <-> Adenine + S-Ribosyl-L-homocysteine  (cytosol)
   Genes: Carnobacterium_maltaromaticum_S42_bc37__testmultiplegenomes.RAST.CDS.1438

15. S-ribosylhomocysteine cleavage enzyme, EC 4.4.1.21
   S-Ribosyl-L-homocysteine -> 4,5-dihydroxy-2,3-pentanedione + L-homocysteine  (cytosol)
   Genes: Carnobacterium_maltaromaticum_S42_bc37__testmultiplegenomes.RAST.CDS.76

16. L-methionine-S-oxide reductase, reversible
   L-Methionine Sulfoxide + Reduced thioredoxin <-> H2O + L-methionine + Oxidized thioredoxin  (cytosol)
   Genes: (Carnobacterium_maltaromaticum_S42_bc37__testmultiplegenomes.RAST.CDS.265 or Carnobacterium_maltaromaticum_S42_bc37__testmultiplegenomes.RAST.CDS.126 or Carnobacterium_maltaromaticum_S42_bc37__testmultiplegenomes.RAST.CDS.1881) or Carnobacterium_maltaromaticum_S42_bc37__testmultiplegenomes.RAST.CDS.1491

17. cysteine synthase, EC 2.5.1.47, 2.5.1.65
   O-Acetyl-L-serine + Hydrogen sulfide -> Acetate + L-cysteine + H+  (cytosol)
   Genes: Carnobacterium_maltaromaticum_S42_bc37__testmultiplegenomes.RAST.CDS.592 or Carnobacterium_maltaromaticum_S42_bc37__testmultiplegenomes.RAST.CDS.591

18. O-succinylhomoserine lyase (H2S), irreversible, EC 2.5.1.-, 2.5.1.48
   Hydrogen sulfide + O-Succinyl-L-homoserine -> H+ + L-homocysteine + Succinate  (cytosol)
   Genes: Carnobacterium_maltaromaticum_S42_bc37__testmultiplegenomes.RAST.CDS.620

19. homoserine O-succinyltransferase, EC 2.3.1.46
   L-homoserine + Succinyl-CoA -> CoA + O-Succinyl-L-homoserine  (cytosol)
   Genes: Carnobacterium_maltaromaticum_S42_bc37__testmultiplegenomes.RAST.CDS.618

20. L-methionine-R-sulfoxide reductase, EC 1.8.4.14
   L-methionine-R-sulfoxide + Reduced thioredoxin -> H2O + L-methionine + Oxidized thioredoxin  (cytosol)
   Genes: Carnobacterium_maltaromaticum_S42_bc37__testmultiplegenomes.RAST.CDS.1491

21. RE3009C
   Phosphoadenosine phosphosulfate + Reduced thioredoxin -> 2 H+ + adenosine 3,5-bismonophosphate(4-) + Sulfite + Oxidized thioredoxin  (cytosol)
   Genes: Carnobacterium_maltaromaticum_S42_bc37__testmultiplegenomes.RAST.CDS.2568 or Carnobacterium_maltaromaticum_S42_bc37__testmultiplegenomes.RAST.CDS.2743

22. Serine acetyltransferase (EC 2.3.1.30)
   Acetyl-CoA + L-serine -> O-Acetyl-L-serine + CoA  (cytosol)
   Genes: Carnobacterium_maltaromaticum_S42_bc37__testmultiplegenomes.RAST.CDS.4027

23. L-Serine Ammonia-Lyase Ec:4.3.1.17
   L-serine -> Ammonium + Pyruvate  (cytosol)
   Genes: (Carnobacterium_maltaromaticum_S42_bc37__testmultiplegenomes.RAST.CDS.1738 and (Carnobacterium_maltaromaticum_S42_bc37__testmultiplegenomes.RAST.CDS.1740 or Carnobacterium_maltaromaticum_S42_bc37__testmultiplegenomes.RAST.CDS.1739)) or (Carnobacterium_maltaromaticum_S42_bc37__testmultiplegenomes.RAST.CDS.4188 or Carnobacterium_maltaromaticum_S42_bc37__testmultiplegenomes.RAST.CDS.4187)

Genes: Carnobacterium_maltaromaticum_S42_bc37__testmultiplegenomes.RAST.CDS.1282, Carnobacterium_maltaromaticum_S42_bc37__testmultiplegenomes.RAST.CDS.1438, Carnobacterium_maltaromaticum_S42_bc37__testmultiplegenomes.RAST.CDS.620, Carnobacterium_maltaromaticum_S42_bc37__testmultiplegenomes.RAST.CDS.77, Carnobacterium_maltaromaticum_S42_bc37__testmultiplegenomes.RAST.CDS.79, Carnobacterium_maltaromaticum_S42_bc37__testmultiplegenomes.RAST.CDS.1277, Carnobacterium_maltaromaticum_S42_bc37__testmultiplegenomes.RAST.CDS.1278, Carnobacterium_maltaromaticum_S42_bc37__testmultiplegenomes.RAST.CDS.78, Carnobacterium_maltaromaticum_S42_bc37__testmultiplegenomes.RAST.CDS.80, Carnobacterium_maltaromaticum_S42_bc37__testmultiplegenomes.RAST.CDS.592, Carnobacterium_maltaromaticum_S42_bc37__testmultiplegenomes.RAST.CDS.591, Carnobacterium_maltaromaticum_S42_bc37__testmultiplegenomes.RAST.CDS.1842, Carnobacterium_maltaromaticum_S42_bc37__testmultiplegenomes.RAST.CDS.375, Carnobacterium_maltaromaticum_S42_bc37__testmultiplegenomes.RAST.CDS.2312, Carnobacterium_maltaromaticum_S42_bc37__testmultiplegenomes.RAST.CDS.2313, Carnobacterium_maltaromaticum_S42_bc37__testmultiplegenomes.RAST.CDS.1841, Carnobacterium_maltaromaticum_S42_bc37__testmultiplegenomes.RAST.CDS.376, Carnobacterium_maltaromaticum_S42_bc37__testmultiplegenomes.RAST.CDS.1235, Carnobacterium_maltaromaticum_S42_bc37__testmultiplegenomes.RAST.CDS.81, Carnobacterium_maltaromaticum_S42_bc37__testmultiplegenomes.RAST.CDS.618, Carnobacterium_maltaromaticum_S42_bc37__testmultiplegenomes.RAST.CDS.1244, Carnobacterium_maltaromaticum_S42_bc37__testmultiplegenomes.RAST.CDS.265, Carnobacterium_maltaromaticum_S42_bc37__testmultiplegenomes.RAST.CDS.126, Carnobacterium_maltaromaticum_S42_bc37__testmultiplegenomes.RAST.CDS.1881, Carnobacterium_maltaromaticum_S42_bc37__testmultiplegenomes.RAST.CDS.1491, Carnobacterium_maltaromaticum_S42_bc37__testmultiplegenomes.RAST.CDS.2568, Carnobacterium_maltaromaticum_S42_bc37__testmultiplegenomes.RAST.CDS.2743, Carnobacterium_maltaromaticum_S42_bc37__testmultiplegenomes.RAST.CDS.76, Carnobacterium_maltaromaticum_S42_bc37__testmultiplegenomes.RAST.CDS.4027, Carnobacterium_maltaromaticum_S42_bc37__testmultiplegenomes.RAST.CDS.1738, Carnobacterium_maltaromaticum_S42_bc37__testmultiplegenomes.RAST.CDS.1740, Carnobacterium_maltaromaticum_S42_bc37__testmultiplegenomes.RAST.CDS.1739, Carnobacterium_maltaromaticum_S42_bc37__testmultiplegenomes.RAST.CDS.4188, Carnobacterium_maltaromaticum_S42_bc37__testmultiplegenomes.RAST.CDS.4187